One subsystem of AGORA2 Salmonella enterica subsp enterica serovar Enteritidis str 648898 4 5, a genome-scale metabolic model of Salmonella enterica subsp enterica serovar Enteritidis str 648898 4 5, version 2.01: 8 reactions and 7 genes.

1. N-Acetyl-D-galactosaminyl-(N-acetylneuraminyl)-D-galactosyl-D-glucosylceramide Hydrolase
   N-Acetyl-D-galactosaminyl-1,4-beta-N-acetylneuraminyl-2,3-alpha-D- galactosyl-1,4-beta-D-glucosylceramide + Water <=> N-acetylneuraminate + GA2  (cytosol)
   Genes: SEEE9845_RS33505 or WP_000871548.1

2. (N-Acetylneuraminyl)-D-galactosyl-D-glucosylceramide hydrolase
   beta-D-Galactosyl-1,4-beta-D-glucosylceramide + N-acetylneuraminate <=> alpha-N-acetylneuraminosyl-(2->3)-beta-D-galactosyl-(1->4)-beta-D-glucosylceramide(1-) + Water  (cytosol)
   Genes: WP_000871548.1 or SEEE9845_RS33505

3. Sialidase, Cytosol (Neu2)
   N-acetylneuraminosyl-D-galactosyl-N-acetyl-D-galactosaminyl-(N-acetylneuraminosyl)-D-galactosyl-D-glucosylceramide dianion + Water => N-acetylneuraminate + ganglioside GM1  (cytosol)
   Genes: WP_000871548.1 or SEEE9845_RS33505

4. Serine C-Palmitoyltransferase, EC 2.3.1.50
   proton + Palmitoyl-CoA (n-C16:0CoA) + L-serine => (2S)-1-hydroxy-3-oxooctadecan-2-aminium + Carbon dioxide + Coenzyme A  (cytosol)
   Genes: WP_000149710.1

5. S-Adenosyl-L-Methionine:Methylethanolamine Phosphate N-Methyltransferase, EC 2.1.1.103
   N-methylethanolaminium phosphate(1-) + S-Adenosyl-L-methionine <=> Phosphodimethylethanolamine + S-Adenosyl-L-homocysteine + 2 proton  (cytosol)
   Genes: WP_000138962.1

6. S-Adenosyl-L-Methionine:Phosphodimethylethanolamine N-Methyltransferase, EC 2.1.1.103
   Phosphodimethylethanolamine + S-Adenosyl-L-methionine <=> S-Adenosyl-L-homocysteine + choline phosphate(1-)  (cytosol)
   Genes: WP_000138962.1

7. Sphingomyelin Phosphodiesterase, EC 3.1.4.12
   Water + sphingomyelin betaine => choline phosphate(1-) + N-acylsphingosine + proton  (cytosol)
   Genes: SEEE9845_RS38815 or WP_000589389.1

8. Sphingomyelin Synthase (Homo Sapiens)
   N-acylsphingosine + Phosphatidylcholine => diglyceride + sphingomyelin betaine  (cytosol)
   Genes: WP_000458887.1

Subsystem: Sphingolipid metabolism